211880.31 (emmamglass/PATHGENN): Drug metabolism - cytochrome P450
Organism: Leptospira interrogans serovar Canicola
8 reactions and 15 genes.
The model file names no subsystems; reactions are grouped by the subsystem or pathway that their identifiers have in BiGG, VMH, KEGG or MetaCyc, so a group may be only a fragment of its pathway.
Gene identifiers with a prefix, such as pmt:PMT_1961, appear to be sequence matches in KEGG and can belong to other species.

- Aldophosphamide + GSH <-> 4-Glutathionyl cyclophosphamide + H2O in the cytosol. 4-Glutathionyl Cyclophosphamide Hydrolase (EC 2.5.1.18), encoded by pmt:PMT_1961 or lil:LA_0595 or rso:RSc0992 or sjp:SJA_C1-19860 or lil:LA_2623 or rsm:CMR15_20106.
- Demethylcitalopram + H2O + O2 -> Citalopram aldehyde + H2O2 + Methanamine in the cytosol. Demethylcitalopram:Oxygen Oxidoreductase(Deaminating)(Flavin-Containing) (EC 1.4.3.4), encoded by cthe:Chro_2389.
- Citalopram + H2O + O2 <-> (CH3)2NH + H2O2 + Citalopram aldehyde in the cytosol. Citalopram:oxygen oxidoreductase(deaminating)(flavin-containing) (EC 1.4.3.4), encoded by cthe:Chro_2389.
- Didemethylcitalopram + H2O + O2 -> NH3 + H2O2 + Citalopram aldehyde in the cytosol. Didemethylcitalopram:Oxygen Oxidoreductase(Deaminating)(Flavin-Containing) (EC 1.4.3.4), encoded by cthe:Chro_2389.
- 2-Phenyl-1,3-propanediol monocarbamate + NAD <-> 3-Carbamoyl-2-phenylpropionaldehyde + NADH + H+ in the cytosol. 2-phenyl-1,3-propanediol monocarbamate:NAD+ oxidoreductase (EC 1.1.1.1), encoded by lic:LIC_11586 or bxe:Bxe_C1266 or lic:LIC_11357 or lil:LA_0325 or lil:LA_3354 or tpe:Tpen_1516.
- 4-Hydroxy-5-phenyltetrahydro-1,3-oxazin-2-one + NAD -> 5-Phenyl-1,3-oxazinane-2,4-dione + NADH + H+ in the cytosol. 4-hydroxy-5-phenyltetrahydro-1,3-oxazin-2-one:NAD+ oxidoreductase (EC 1.1.1.1), encoded by lic:LIC_11586 or bxe:Bxe_C1266 or lic:LIC_11357 or lil:LA_0325 or lil:LA_3354 or tpe:Tpen_1516.
- NADH + H+ + Aldophosphamide <-> Alcophosphamide + NAD in the cytosol. alcophosphamide:NAD+ oxidoreductase (EC 1.1.1.1), encoded by lic:LIC_11586 or bxe:Bxe_C1266 or lic:LIC_11357 or lil:LA_0325 or lil:LA_3354 or tpe:Tpen_1516.
- Tamoxifen + NADPH + O2 <-> Tamoxifen N-oxide + H2O + NADP in the cytosol. tamoxifen,NADPH:oxygen oxidoreductase (N-oxide-forming) (EC 1.14.13.8), encoded by toq:HCG51_04390 or laj:A0128_18850.